Carbohydrates and related molecules in an organism or community that the file does not name
Subsystem of SRR9205724.asm1 (Gibbons-Lab/2021_microbiome_course_data), a genome-scale metabolic model of an organism or community that the file does not name. It holds 11 reactions and 8 genes.
The model file names no subsystems; reactions are grouped by the subsystem or pathway that their identifiers have in BiGG, VMH, KEGG or MetaCyc, so a group may be only a fragment of its pathway.

1. Aldehyde dehydrogenase  aminoacetaldehyde  NAD
   Aminoacetaldehyde C2H5NO + H2O + NAD+ → Glycine + 2 H+ + NADH  (cytosol)

2. Arabinose reductase, EC 1.1.1.2, 1.1.1.21
   L-Arabinose + H+ + NADPH ⇌ L Arabinitol + NADP+  (cytosol)
   Genes: k141_50_128

3. Galactarate dehydratase, EC 4.2.1.42
   D Galactarate → 5 Dehydro 4 deoxy D glucarate + H2O  (cytosol)
   Genes: k141_15_1

4. 5 dehydro 4 deoxyglucarate aldolase, EC 4.1.2.20
   5 Dehydro 4 deoxy D glucarate → 2 Hydroxy 3 oxopropanoate + Pyruvate  (cytosol)

5. 2 hydroxy 3 oxopropionate reductase  NAD, EC 1.1.1.60
   (R)-Glycerate + NAD+ ⇌ 2 Hydroxy 3 oxopropanoate + H+ + NADH  (cytosol)

6. Glyoxalate carboligase, EC 4.1.1.47
   2 Glyoxylate + H+ → 2 Hydroxy 3 oxopropanoate + CO2  (cytosol)
   Genes: k141_24_42

7. Gluconokinase, EC 2.7.1.12
   ATP + D Gluconate ⇌ 6-Phospho-D-gluconate + ADP + H+  (cytosol)
   Genes: k141_77_102

8. Inositol catabolic reactions  lumped
   2-Inosose + ATP → ADP + Dihydroxyacetone phosphate + 2 H+ + Malonate semialdehyde  (cytosol)
   Genes: k141_24_42 and k141_96_26

9. Alpha N arabinofuranosidase
   Alpha L Arabinan + 3 H2O → 3 L-Arabinose  (extracellular space)
   Genes: k141_33_65

10. B phosphoglucomutase, EC 5.4.2.6
   Beta D glucose 6 phosphate ⇌ Beta D Glucose 1 phosphate  (cytosol)
   Genes: k141_130_292

11. Succinate dehydrogenase
   FADH2 [cytosol] + 2 H+ [extracellular space] + Menaquinone 7 [cytosol] → FAD [cytosol] + 2 H+ [cytosol] + Menaquinol 7 [cytosol]
   Genes: k141_28_4